871325.0 (lanl/friendlyNets): 6-hydroxymethyl-dihydropterin diphosphate biosynthesis II (Methanocaldococcus)
Organism: Bacteroides faecichinchillae
3 reactions.
The model file names no subsystems; reactions are grouped by the subsystem or pathway that their identifiers have in BiGG, VMH, KEGG or MetaCyc, so a group may be only a fragment of its pathway.

1. GTP cyclohydrolase IV, EC 3.5.4.39
   H2O + GTP → PPi + Formate + 2 H+ + (4R)-4-[(S)-(2-amino-4-oxo-3,4,7,8-tetrahydropteridin-6-yl)(hydroxy)methyl]-1,3,2-dioxaphospholan-2-olate 2-oxide  (cytosol)

2. 7,8-dihydroneopterin 2',3'-cyclic phosphate 2'-phosphodiesterase
   (4R)-4-[(S)-(2-amino-4-oxo-3,4,7,8-tetrahydropteridin-6-yl)(hydroxy)methyl]-1,3,2-dioxaphospholan-2-olate 2-oxide + H2O → (1S,2R)-1-(2-amino-4-oxo-3,4,7,8-tetrahydropteridin-6-yl)-1,3-dihydroxypropan-2-yl phosphate + H+  (cytosol)

3. RXN-12358, EC 3.6.1.-
   H2O + (1S,2R)-1-(2-amino-4-oxo-3,4,7,8-tetrahydropteridin-6-yl)-1,3-dihydroxypropan-2-yl phosphate → Phosphate + Dihydroneopterin  (cytosol)